Geraniol degradation in Bordetella parapertussis (strain Bpp5)
Subsystem of Path2Models BMID000000142348, a genome-scale metabolic model of Bordetella parapertussis (strain Bpp5). It holds 7 reactions and 12 genes.
The model assigns no subsystems; reactions are grouped by the KEGG pathway of their KEGG reaction, so a group may be only a fragment of its pathway. Arrows are two-way because the pipeline did not curate directions.

1. 3-hydroxy-5-methylhex-4-enoyl-CoA hydro-lyase (MNXR17832_i), EC 4.2.1.-, 4.2.1.17
   H2O + (2E)-5-methylhexa-2,4-dienoyl-CoA ⇌ 3-hydroxy-5-methylhex-4-enoyl-CoA  (intracellular)
   Genes: BN117_0358 or BN117_0589 or BN117_0720 or BN117_1030 or BN117_4084 or BN117_4189 or BN117_4214

2. 3-hydroxy-3-(4-methylpent-3-en-1-yl)glutaryl-CoA acetate-lyase (7-methyl-3-oxooct-6-enoyl-CoA-forming) (MNXR56735_i), EC 4.1.3.26, 4.1.3.4
   4 H(+) + acetate + 7-methyl-3-oxooct-6-enoyl-CoA OK ⇌ 4 H(+) + 3-hydroxy-3-(4-methylpent-3-en-1-yl)glutaryl-CoA(5-)  (intracellular)
   Genes: BN117_0238 or BN117_0504 or BN117_0672 or BN117_2859

3. R08087 (MNXR17827_i), EC 1.2.1.-
   H2O + (R)-(+)-citronellal + NAD(+) ⇌ H(+) + H(+) + NADH(2-) + citronellate  (intracellular)
   Genes: BN117_0709

4. R08096 (MNXR17835_i), EC 1.2.1.-
   H2O + (S)-(-)-citronellal + NAD(+) ⇌ H(+) + H(+) + NADH(2-) + citronellate  (intracellular)
   Genes: BN117_0709

5. alcohol dehydrogenase [NAD(P)+] (MNXR61377_i), EC 1.1.1.-
   (R)-(+)-citronellol + NAD(+) ⇌ H(+) + NADH(2-) + (R)-(+)-citronellal  (intracellular)
   Genes: BN117_0709

6. R08084 (MNXR17824_i), EC 1.1.1.183
   H(+) + (R)-(+)-citronellal + NADPH ⇌ NADP(+) + (R)-(+)-citronellol  (intracellular)
   Genes: BN117_0709

7. alcohol dehydrogenase [NAD(P)+] (MNXR61378_i), EC 1.1.1.-
   H(+) + NADH(2-) + (S)-(-)-citronellal ⇌ NAD(+) + (S)-(-)-citronellol  (intracellular)
   Genes: BN117_0709

Genes: BN117_0358, BN117_0589, BN117_0720, BN117_1030, BN117_4084, BN117_4189, BN117_4214, BN117_0709, BN117_0238, BN117_0504, BN117_0672, BN117_2859